# RNA polymerase - Corynebacterium diphtheriae NCTC11397
KEGG pathway cdip03020
Organism: Corynebacterium diphtheriae NCTC11397 (Prokaryotes > Bacteria > Actinomycetota > Corynebacterium)
Genes are placed on KEGG's reference pathway by orthology. The organism may not use every step.
Class: Genetic Information Processing > Transcription

Genes
  rpoB (ERS451417_00370): DNA-directed RNA polymerase subunit beta [K03043; EC 2.7.7.6]
  rpoC (ERS451417_00371): DNA-directed RNA polymerase subunit beta [K03046; EC 2.7.7.6]
  rpoA (ERS451417_00483): DNA-directed RNA polymerase subunit alpha [K03040; EC 2.7.7.6]
  rpoZ (ERS451417_01327): DNA-directed RNA polymerase subunit omega [K03060; EC 2.7.7.6]
